A KEGG organism pathway
Organism: Lacinutrix sp. 5H-3-7-4 (Prokaryotes > Bacteria > Bacteroidota > Lacinutrix)
Genes are placed on KEGG's reference pathway by orthology. The organism may not use every step.
Only part of this genome's gene assignments is listed here.

## Reaction sequence 1
1. L-Aspartate => 4-Phospho-L-aspartate. ATP + L-Aspartate <=> ADP + 4-Phospho-L-aspartate (R00480, EC 2.7.2.4). Catalysed by aspartate kinase: Lacal_0780, Lacal_1195; bifunctional aspartokinase / homoserine dehydrogenase 1: Lacal_2613.
2. 4-Phospho-L-aspartate => L-Aspartate 4-semialdehyde. L-Aspartate 4-semialdehyde + Orthophosphate + NADP+ <=> 4-Phospho-L-aspartate + NADPH + H+ (R02291, EC 1.2.1.11). Catalysed by aspartate-semialdehyde dehydrogenase: Lacal_0922.
3. L-Aspartate 4-semialdehyde <=> L-Homoserine. L-Homoserine + NAD+ <=> L-Aspartate 4-semialdehyde + NADH + H+ (R01773, EC 1.1.1.3). Catalysed by bifunctional aspartokinase / homoserine dehydrogenase 1: Lacal_2613. Alternatively: L-Homoserine + NADP+ <=> L-Aspartate 4-semialdehyde + NADPH + H+ (R01775, EC 1.1.1.3). Catalysed by bifunctional aspartokinase / homoserine dehydrogenase 1: Lacal_2613.
4. L-Homoserine => O-Phospho-L-homoserine. ATP + L-Homoserine <=> ADP + O-Phospho-L-homoserine (R01771, EC 2.7.1.39). Catalysed by homoserine kinase: Lacal_2614.
5. O-Phospho-L-homoserine => L-Threonine. O-Phospho-L-homoserine + H2O <=> L-Threonine + Orthophosphate (R01466, EC 4.2.3.1). Catalysed by threonine synthase: Lacal_2615.

## Reaction sequence 2
1. 3-Phospho-D-glycerate <=> 3-Phosphonooxypyruvate. 3-Phospho-D-glycerate + NAD+ <=> 3-Phosphonooxypyruvate + NADH + H+ (R01513, EC 1.1.1.95). Catalysed by D-3-phosphoglycerate dehydrogenase / 2-oxoglutarate reductase: Lacal_0773, Lacal_2393.
2. 3-Phosphonooxypyruvate <=> O-Phospho-L-serine. O-Phospho-L-serine + 2-Oxoglutarate <=> 3-Phosphonooxypyruvate + L-Glutamate (R04173, EC 2.6.1.52). Catalysed by phosphoserine aminotransferase: Lacal_2394.
3. O-Phospho-L-serine => L-Serine. O-Phospho-L-serine + H2O <=> L-Serine + Orthophosphate (R00582, EC 3.1.3.3). Catalysed by phosphoserine phosphatase: Lacal_2571.

## Reaction sequence 3
1. Glycine + Lipoylprotein <=> [Protein]-S8-aminomethyldihydrolipoyllysine + CO2 (R03425, EC 1.4.4.2). Catalysed by glycine cleavage system P protein (glycine dehydrogenase): Lacal_1499.
2. [Protein]-S8-aminomethyldihydrolipoyllysine + Tetrahydrofolate <=> Dihydrolipoylprotein + 5,10-Methylenetetrahydrofolate + Ammonia (R04125, EC 2.1.2.10). Catalysed by glycine cleavage system T protein (aminomethyltransferase): Lacal_2383.
3. Dihydrolipoylprotein => Lipoylprotein. Dihydrolipoylprotein + NAD+ <=> Lipoylprotein + NADH + H+ (R03815, EC 1.8.1.4). Catalysed by dihydrolipoyl dehydrogenase: Lacal_2231, Lacal_2688.
4. From the substrate of step 2: Glycine + Tetrahydrofolate => Ammonia + 5,10-Methylenetetrahydrofolate. Glycine + Tetrahydrofolate + NAD+ <=> 5,10-Methylenetetrahydrofolate + Ammonia + CO2 + NADH + H+ (R01221, EC 1.4.1.27). Catalysed by glycine cleavage system P protein (glycine dehydrogenase): Lacal_1499; dihydrolipoyl dehydrogenase: Lacal_2231, Lacal_2688; glycine cleavage system T protein (aminomethyltransferase): Lacal_2383.

## Reaction sequence 4
1. L-Serine + L-Homocysteine => L-Cystathionine. L-Serine + L-Homocysteine <=> L-Cystathionine + H2O (R01290, EC 4.2.1.22). Catalysed by cystathionine beta-synthase: Lacal_1808, Lacal_2360.
2. L-Cystathionine <=> L-Cysteine. L-Cystathionine + H2O <=> L-Cysteine + Ammonia + 2-Oxobutanoate (R01001, EC 4.4.1.1). Catalysed by cystathionine gamma-lyase: Lacal_0860.

## Further reactions
- Glycine <=> L-Serine. 5,10-Methylenetetrahydrofolate + Glycine + H2O <=> Tetrahydrofolate + L-Serine (R00945, EC 2.1.2.1). Catalysed by glycine hydroxymethyltransferase: Lacal_2930.
- L-Serine => Pyruvate. L-Serine <=> Pyruvate + Ammonia (R00220, EC 4.3.1.17, 4.3.1.19). Catalysed by L-serine dehydratase: Lacal_2301; threonine dehydratase: Lacal_0614.
- L-Threonine <=> Glycine. L-Threonine <=> Glycine + Acetaldehyde (R00751, EC 4.1.2.48). Catalysed by threonine aldolase: Lacal_2356.
- Glycine <=> L-2-Amino-3-oxobutanoic acid. Acetyl-CoA + Glycine <=> CoA + L-2-Amino-3-oxobutanoic acid (R00371, EC 2.3.1.29). Catalysed by glycine C-acetyltransferase: Lacal_0946, Lacal_2361.
- Aminoacetone => Methylglyoxal. Aminoacetone + H2O + Oxygen <=> Methylglyoxal + Ammonia + Hydrogen peroxide (R02529, EC 1.4.3.4). Catalysed by monoamine oxidase: Lacal_2708.
- Glycine <=> L-Allothreonine. L-Allothreonine <=> Glycine + Acetaldehyde (R06171, EC 4.1.2.48). Catalysed by threonine aldolase: Lacal_2356.
- L-Threonine => 2-Oxobutanoate. L-Threonine <=> 2-Oxobutanoate + Ammonia (R00996, EC 4.3.1.19). Catalysed by threonine dehydratase: Lacal_0614.
- L-Serine => L-Cysteine. L-Serine + Hydrogen sulfide <=> L-Cysteine + H2O (R00891, EC 4.2.1.22). Catalysed by cystathionine beta-synthase: Lacal_1808, Lacal_2360.
- L-Serine => Phosphatidylserine. CDP-diacylglycerol + L-Serine <=> CMP + Phosphatidylserine (R01800, EC 2.7.8.8). Catalysed by CDP-diacylglycerol---serine O-phosphatidyltransferase: Lacal_0097.
- L-Serine => L-Tryptophan. L-Serine + Indoleglycerol phosphate <=> L-Tryptophan + D-Glyceraldehyde 3-phosphate + H2O (R02722, EC 4.2.1.20). Catalysed by tryptophan synthase alpha chain: Lacal_1733; tryptophan synthase beta chain: Lacal_1734.
- D-Glycerate => 2-Phospho-D-glycerate. D-Glycerate + ATP <=> 2-Phospho-D-glycerate + ADP (R08572, EC 2.7.1.165). Catalysed by glycerate 2-kinase: Lacal_1581.
- 2-Phospho-D-glycerate <=> 3-Phospho-D-glycerate (R01518, EC 5.4.2.11, 5.4.2.12). Catalysed by 2,3-bisphosphoglycerate-dependent phosphoglycerate mutase: Lacal_2940; 2,3-bisphosphoglycerate-independent phosphoglycerate mutase: Lacal_0497.

This pathway is Glycine, serine and threonine metabolism - Lacinutrix sp. 5H-3-7-4.
KEGG pathway lan00260
Class: Metabolism > Amino acid metabolism

Serine is derived from 3-phospho-D-glycerate, an intermediate of glycolysis, and glycine is derived from serine. Threonine is an essential amino acid, which animals cannot synthesize. In bacteria and plants, threonine is derived from aspartate.

## Modules complete in this genome
- Serine biosynthesis, glycerate-3P => serine (M00020)
- Cysteine biosynthesis, homocysteine + serine => cysteine (M00338)
- Threonine biosynthesis, aspartate => homoserine => threonine (M00018)
- Glycine cleavage system (M00621)
